Metabolic pathways - Sulfurospirillum diekertiae ACSTCE (part 2 of 4)
KEGG pathway sult01100
Organism: Sulfurospirillum diekertiae ACSTCE (Prokaryotes > Bacteria > Campylobacterota > Sulfurospirillum)
Genes are placed on KEGG's reference pathway by orthology. The organism may not use every step.
Only part of this genome's gene assignments is listed here.

## Dissimilatory nitrate reduction, nitrate => ammonia (module M00530, complete in this genome)
Step 2: Nitrite <=> Ammonia. Ammonia + 2 H2O + 6 Ferricytochrome c <=> Nitrite + 6 Ferrocytochrome c + 6 H+ (R05712, EC 1.7.2.2). Catalysed by nitrite reductase (cytochrome c-552): nrfA (FA592_11155); cytochrome c nitrite reductase small subunit: nrfH (FA592_11150).

## Arginine biosynthesis, ornithine => arginine (module M00844, complete in this genome)
Step 1: Carbamoyl phosphate + L-Ornithine <=> L-Citrulline. Carbamoyl phosphate + L-Ornithine <=> Orthophosphate + L-Citrulline (R01398, EC 2.1.3.3). Catalysed by ornithine carbamoyltransferase: argF (FA592_09500).
Step 2: L-Citrulline + L-Aspartate <=> N-(L-Arginino)succinate. ATP + L-Citrulline + L-Aspartate <=> AMP + Diphosphate + N-(L-Arginino)succinate (R01954, EC 6.3.4.5). Catalysed by argininosuccinate synthase: FA592_13695.
Step 3: N-(L-Arginino)succinate <=> L-Arginine + Fumarate. N-(L-Arginino)succinate <=> Fumarate + L-Arginine (R01086, EC 4.3.2.1). Catalysed by argininosuccinate lyase: argH (FA592_10670).

## Cysteine biosynthesis, serine => cysteine (module M00021, complete in this genome)
Step 1: L-Serine <=> O-Acetyl-L-serine. L-Serine + Acetyl-CoA <=> O-Acetyl-L-serine + CoA (R00586, EC 2.3.1.30). Catalysed by serine O-acetyltransferase: cysE (FA592_00655).
Step 2: O-Acetyl-L-serine + Hydrogen sulfide <=> L-Cysteine. O-Acetyl-L-serine + Hydrogen sulfide <=> L-Cysteine + Acetate (R00897, EC 2.5.1.47). Catalysed by cysteine synthase: cysK (FA592_00985).

## CMP-KDO biosynthesis, ribulose-5P => CMP-KDO (module M00063, complete in this genome)
Step 1: D-Ribulose 5-phosphate <=> D-Arabinose 5-phosphate. Reaction R01530.
Step 2: D-Arabinose 5-phosphate <=> 3-Deoxy-D-manno-octulosonate 8-phosphate. 3-Deoxy-D-manno-octulosonate 8-phosphate + Orthophosphate <=> Phosphoenolpyruvate + D-Arabinose 5-phosphate + H2O (R03254, EC 2.5.1.55). Catalysed by 2-dehydro-3-deoxyphosphooctonate aldolase (KDO 8-P synthase): kdsA (FA592_03655).
Step 3: 3-Deoxy-D-manno-octulosonate 8-phosphate <=> 3-Deoxy-D-manno-octulosonate. Reaction R03350.
Step 4: 3-Deoxy-D-manno-octulosonate <=> CMP-3-deoxy-D-manno-octulosonate. CTP + 3-Deoxy-D-manno-octulosonate <=> Diphosphate + CMP-3-deoxy-D-manno-octulosonate (R03351, EC 2.7.7.38). Catalysed by 3-deoxy-manno-octulosonate cytidylyltransferase (CMP-KDO synthetase): kdsB (FA592_01090).

## Proline biosynthesis, glutamate => proline (module M00015, complete in this genome)
Step 1: L-Glutamate <=> L-Glutamyl 5-phosphate. ATP + L-Glutamate <=> ADP + L-Glutamyl 5-phosphate (R00239, EC 2.7.2.11). Catalysed by glutamate 5-kinase: proB (FA592_10120).
Step 2: L-Glutamyl 5-phosphate <=> L-Glutamate 5-semialdehyde. Reaction R03313.
Step 3: L-Glutamate 5-semialdehyde <=> (S)-1-Pyrroline-5-carboxylate. L-Glutamate 5-semialdehyde <=> (S)-1-Pyrroline-5-carboxylate + H2O (R03314). Non-enzymatic.
Step 4: (S)-1-Pyrroline-5-carboxylate <=> L-Proline. L-Proline + NADP+ <=> (S)-1-Pyrroline-5-carboxylate + NADPH + H+ (R01251, EC 1.5.1.2). Catalysed by pyrroline-5-carboxylate reductase: proC (FA592_03470).

## Phosphate acetyltransferase-acetate kinase pathway, acetyl-CoA => acetate (module M00579, complete in this genome)
Step 1: Acetyl-CoA <=> Acetyl phosphate. Acetyl-CoA + Orthophosphate <=> CoA + Acetyl phosphate (R00230, EC 2.3.1.8). Catalysed by phosphate acetyltransferase: pta (FA592_13605).
Step 2: Acetyl phosphate <=> Acetate. ATP + Acetate <=> ADP + Acetyl phosphate (R00315, EC 2.7.2.1). Catalysed by acetate kinase: FA592_13610.

## Cobalamin biosynthesis, anaerobic, uroporphyrinogen III => sirohydrochlorin => cobyrinate a,c-diamide (module M00924, partly present)
Step 1: Uroporphyrinogen III <=> Precorrin 2. 2 S-Adenosyl-L-methionine + Uroporphyrinogen III <=> 2 S-Adenosyl-L-homocysteine + Precorrin 2 (R03194, EC 2.1.1.107). Catalysed by uroporphyrin-III C-methyltransferase / precorrin-2 dehydrogenase / sirohydrochlorin ferrochelatase: cobA (FA592_06620); uroporphyrinogen III methyltransferase / synthase: cobA.
Step 2: Precorrin 2 <=> Sirohydrochlorin. Precorrin 2 + NAD+ <=> Sirohydrochlorin + NADH + H+ (R03947, EC 1.3.1.76). Catalysed by uroporphyrin-III C-methyltransferase / precorrin-2 dehydrogenase / sirohydrochlorin ferrochelatase: cobA.
Step 3: Sirohydrochlorin <=> Cobalt-sirohydrochlorin. Reaction R05807.
Step 4: Cobalt-sirohydrochlorin <=> Cobalt-factor III. Cobalt-sirohydrochlorin + S-Adenosyl-L-methionine <=> Cobalt-factor III + S-Adenosyl-L-homocysteine (R05808, EC 2.1.1.151). Catalysed by precorrin-2/cobalt-factor-2 C20-methyltransferase: cobI (FA592_00220).
Step 5: Cobalt-factor III <=> Cobalt-precorrin 4. S-Adenosyl-L-methionine + Cobalt-factor III + Reduced acceptor <=> S-Adenosyl-L-homocysteine + Cobalt-precorrin 4 + Acceptor (R11580, EC 2.1.1.272). Catalysed by precorrin-3B C17-methyltransferase / cobalt-factor III methyltransferase: cobJ (FA592_00235).
Step 6: Cobalt-precorrin 4 <=> Cobalt-precorrin 5A. Cobalt-precorrin 4 + S-Adenosyl-L-methionine <=> Cobalt-precorrin 5A + S-Adenosyl-L-homocysteine (R05810, EC 2.1.1.271). Catalysed by precorrin-4/cobalt-precorrin-4 C11-methyltransferase: cobM (FA592_00225).
Step 7: Cobalt-precorrin 5A <=> Cobalt-precorrin 5B. Cobalt-precorrin 5A + H2O <=> Cobalt-precorrin 5B + Acetaldehyde (R07772, EC 3.7.1.12). Catalysed by cobalt-precorrin 5A hydrolase: cbiG (FA592_00230).
Step 8: Cobalt-precorrin 5B <=> Cobalt-precorrin 6. Cobalt-precorrin 5B + S-Adenosyl-L-methionine <=> Cobalt-precorrin 6 + S-Adenosyl-L-homocysteine (R07773, EC 2.1.1.195). Catalysed by cobalt-precorrin-5B (C1)-methyltransferase: cbiD (FA592_00205).
Step 9: Cobalt-precorrin 6 <=> Cobalt-dihydro-precorrin 6. Cobalt-precorrin 6 + NADH + H+ <=> Cobalt-dihydro-precorrin 6 + NAD+ (R05812, EC 1.3.1.106). Catalysed by precorrin-6A/cobalt-precorrin-6A reductase: cobK (FA592_00245).
Step 10: Cobalt-dihydro-precorrin 6 <=> Cobalt-precorrin 7. Cobalt-dihydro-precorrin 6 + S-Adenosyl-L-methionine <=> Cobalt-precorrin 7 + S-Adenosyl-L-homocysteine + CO2 (R07774, EC 2.1.1.196). Catalysed by cobalt-precorrin-6B (C15)-methyltransferase: cbiT (FA592_00215).
Step 11: Cobalt-precorrin 7 <=> Cobalt-precorrin 8. Cobalt-precorrin 7 + S-Adenosyl-L-methionine <=> Cobalt-precorrin 8 + S-Adenosyl-L-homocysteine (R07775, EC 2.1.1.289). Catalysed by cobalt-precorrin-7 (C5)-methyltransferase: cbiE (FA592_00210).
Step 12: Cobalt-precorrin 8 <=> Cobyrinate (R05814, EC 5.4.99.60). Catalysed by precorrin-8X/cobalt-precorrin-8 methylmutase: FA592_00200.
Step 13: Cobyrinate <=> Cob(II)yrinate a,c diamide. Cobyrinate + 2 L-Glutamine + 2 ATP + 2 H2O <=> Cob(II)yrinate a,c diamide + 2 L-Glutamate + 2 ADP + 2 Orthophosphate (R05815, EC 6.3.5.11). Catalysed by cobyrinic acid a,c-diamide synthase: FA592_00255.

## De novo purine biosynthesis, PRPP + glutamine => IMP (module M00048, partly present)
Step 1: 5-Phospho-alpha-D-ribose 1-diphosphate + L-Glutamine <=> 5-Phosphoribosylamine. 5-Phosphoribosylamine + Diphosphate + L-Glutamate <=> L-Glutamine + 5-Phospho-alpha-D-ribose 1-diphosphate + H2O (R01072, EC 2.4.2.14). Catalysed by amidophosphoribosyltransferase: FA592_08125.
Step 2: 5-Phosphoribosylamine <=> 5'-Phosphoribosylglycinamide. ATP + 5-Phosphoribosylamine + Glycine <=> ADP + Orthophosphate + 5'-Phosphoribosylglycinamide (R04144, EC 6.3.4.13). Catalysed by phosphoribosylamine---glycine ligase: purD (FA592_10620).
Step 3: 5'-Phosphoribosylglycinamide <=> 5'-Phosphoribosyl-N-formylglycinamide. 10-Formyltetrahydrofolate + 5'-Phosphoribosylglycinamide <=> Tetrahydrofolate + 5'-Phosphoribosyl-N-formylglycinamide (R04325, EC 2.1.2.2). Catalysed by phosphoribosylglycinamide formyltransferase 1: purN (FA592_06155). Alternatively: Formate + ATP + 5'-Phosphoribosylglycinamide <=> ADP + Orthophosphate + 5'-Phosphoribosyl-N-formylglycinamide (R06974, EC 6.3.1.21). Catalysed by phosphoribosylglycinamide formyltransferase 2: purT (FA592_04570).
Step 4: 5'-Phosphoribosyl-N-formylglycinamide <=> 2-(Formamido)-N1-(5'-phosphoribosyl)acetamidine. ATP + 5'-Phosphoribosyl-N-formylglycinamide + L-Glutamine + H2O <=> ADP + Orthophosphate + 2-(Formamido)-N1-(5'-phosphoribosyl)acetamidine + L-Glutamate (R04463, EC 6.3.5.3). Catalysed by phosphoribosylformylglycinamidine synthase subunit PurS: purS (FA592_01365); phosphoribosylformylglycinamidine synthase subunit PurQ / glutaminase: purQ (FA592_01370); phosphoribosylformylglycinamidine synthase subunit PurL: purL (FA592_01660).
Step 5: 2-(Formamido)-N1-(5'-phosphoribosyl)acetamidine <=> Aminoimidazole ribotide. ATP + 2-(Formamido)-N1-(5'-phosphoribosyl)acetamidine <=> ADP + Orthophosphate + Aminoimidazole ribotide (R04208, EC 6.3.3.1). Catalysed by phosphoribosylformylglycinamidine cyclo-ligase: FA592_07595.
Step 6: Aminoimidazole ribotide <=> 5-Carboxyamino-1-(5-phospho-D-ribosyl)imidazole. Reaction R07404.
Step 7: 5-Carboxyamino-1-(5-phospho-D-ribosyl)imidazole <=> 1-(5-Phospho-D-ribosyl)-5-amino-4-imidazolecarboxylate (R07405, EC 5.4.99.18). Catalysed by 5-(carboxyamino)imidazole ribonucleotide mutase: purE (FA592_02725).
Step 8: 1-(5-Phospho-D-ribosyl)-5-amino-4-imidazolecarboxylate <=> 1-(5'-Phosphoribosyl)-5-amino-4-(N-succinocarboxamide)-imidazole. ATP + 1-(5-Phospho-D-ribosyl)-5-amino-4-imidazolecarboxylate + L-Aspartate <=> ADP + Orthophosphate + 1-(5'-Phosphoribosyl)-5-amino-4-(N-succinocarboxamide)-imidazole (R04591, EC 6.3.2.6). Catalysed by phosphoribosylaminoimidazole-succinocarboxamide synthase: FA592_01360.
Step 9: 1-(5'-Phosphoribosyl)-5-amino-4-(N-succinocarboxamide)-imidazole <=> 1-(5'-Phosphoribosyl)-5-amino-4-imidazolecarboxamide. 1-(5'-Phosphoribosyl)-5-amino-4-(N-succinocarboxamide)-imidazole <=> Fumarate + 1-(5'-Phosphoribosyl)-5-amino-4-imidazolecarboxamide (R04559, EC 4.3.2.2). Catalysed by adenylosuccinate lyase: FA592_07510.
Step 10: 1-(5'-Phosphoribosyl)-5-amino-4-imidazolecarboxamide <=> 1-(5'-Phosphoribosyl)-5-formamido-4-imidazolecarboxamide. 10-Formyltetrahydrofolate + 1-(5'-Phosphoribosyl)-5-amino-4-imidazolecarboxamide <=> Tetrahydrofolate + 1-(5'-Phosphoribosyl)-5-formamido-4-imidazolecarboxamide (R04560, EC 2.1.2.3). Catalysed by phosphoribosylaminoimidazolecarboxamide formyltransferase / IMP cyclohydrolase: purH (FA592_01575).
Step 11: 1-(5'-Phosphoribosyl)-5-formamido-4-imidazolecarboxamide <=> IMP. IMP + H2O <=> 1-(5'-Phosphoribosyl)-5-formamido-4-imidazolecarboxamide (R01127, EC 3.5.4.10). Catalysed by phosphoribosylaminoimidazolecarboxamide formyltransferase / IMP cyclohydrolase: purH.

## Reductive citrate cycle (Arnon-Buchanan cycle) (module M00173, partly present)
Step 1: Acetyl-CoA <=> Pyruvate. 2 Reduced ferredoxin + Acetyl-CoA + CO2 + 2 H+ <=> 2 Oxidized ferredoxin + Pyruvate + CoA (R01196, EC 1.2.7.1, 1.2.7.11). Catalysed by 2-oxoglutarate/2-oxoacid ferredoxin oxidoreductase subunit alpha: FA592_13365; pyruvate-ferredoxin/flavodoxin oxidoreductase: nifJ (FA592_04490). Alternatively: Pyruvate + CoA + Oxidized flavodoxin <=> Acetyl-CoA + CO2 + Reduced flavodoxin (R10866, EC 1.2.8.1). Catalysed by pyruvate-ferredoxin/flavodoxin oxidoreductase: nifJ.
Step 2: Pyruvate <=> Phosphoenolpyruvate. ATP + Pyruvate + H2O <=> AMP + Phosphoenolpyruvate + Orthophosphate (R00199, EC 2.7.9.2). Catalysed by pyruvate, water dikinase: ppsA (FA592_00390).
Step 3: Phosphoenolpyruvate <=> Oxaloacetate. Reaction R00345.
- Alternative to steps 2-3: Pyruvate <=> Oxaloacetate. ATP + Pyruvate + HCO3- <=> ADP + Orthophosphate + Oxaloacetate (R00344, EC 6.4.1.1). Catalysed by pyruvate carboxylase subunit A: FA592_04235; pyruvate carboxylase subunit B: FA592_10660.
Step 4: Oxaloacetate <=> (S)-Malate. (S)-Malate + NAD+ <=> Oxaloacetate + NADH + H+ (R00342, EC 1.1.1.37). Catalysed by malate dehydrogenase: mdh (FA592_13345).
Step 5: (S)-Malate <=> Fumarate. (S)-Malate <=> Fumarate + H2O (R01082, EC 4.2.1.2). Catalysed by fumarate hydratase subunit alpha: FA592_00745; fumarate hydratase subunit beta: FA592_00740; fumarate hydratase, class II: fumC (FA592_13460).
Step 6: Fumarate <=> Succinate. Quinone + Succinate <=> Hydroquinone + Fumarate (R02164, EC 1.3.5.1). Catalysed by succinate dehydrogenase flavoprotein subunit: FA592_09560; succinate dehydrogenase iron-sulfur subunit: FA592_09565; succinate dehydrogenase subunit C: FA592_09555.
Step 7: Succinate <=> Succinyl-CoA. ATP + Succinate + CoA <=> ADP + Orthophosphate + Succinyl-CoA (R00405, EC 6.2.1.5). Catalysed by succinyl-CoA synthetase alpha subunit: sucD (FA592_13355); succinyl-CoA synthetase beta subunit: sucC (FA592_13350).
Step 8: Succinyl-CoA <=> 2-Oxoglutarate. 2 Reduced ferredoxin + Succinyl-CoA + CO2 + 2 H+ <=> 2 Oxidized ferredoxin + 2-Oxoglutarate + CoA (R01197, EC 1.2.7.11, 1.2.7.3). Catalysed by 2-oxoglutarate/2-oxoacid ferredoxin oxidoreductase subunit alpha: FA592_13365.
Step 9: 2-Oxoglutarate <=> Isocitrate. Reaction R00267.
Step 10: Isocitrate <=> cis-Aconitate. Reaction R01900 (acnB), as in step 2 of module M00010.
Step 11: cis-Aconitate <=> Citrate. Reaction R01325 (acnB), as in step 2 of module M00010.
Step 12: Citrate <=> (3S)-Citryl-CoA. Reaction R01322.
Step 13: (3S)-Citryl-CoA <=> Oxaloacetate + Acetyl-CoA. Reaction R00354.

## Tetrahydrofolate biosynthesis, GTP => THF (module M00126, partly present)
Step 1: GTP <=> Formamidopyrimidine nucleoside triphosphate. GTP + H2O <=> Formamidopyrimidine nucleoside triphosphate (R00428, EC 3.5.4.16). Catalysed by GTP cyclohydrolase IA: folE (FA592_06120); GTP cyclohydrolase I: FA592_02710.
Step 2: Formamidopyrimidine nucleoside triphosphate <=> 2,5-Diaminopyrimidine nucleoside triphosphate. Formamidopyrimidine nucleoside triphosphate + H2O <=> 2,5-Diaminopyrimidine nucleoside triphosphate + Formate (R05046, EC 3.5.4.16). Catalysed by GTP cyclohydrolase IA: folE; GTP cyclohydrolase I: FA592_02710.
Step 3: 2,5-Diaminopyrimidine nucleoside triphosphate <=> 2,5-Diamino-6-(5'-triphosphoryl-3',4'-trihydroxy-2'-oxopentyl)-amino-4-oxopyrimidine (R05048, EC 3.5.4.16). Catalysed by GTP cyclohydrolase IA: folE; GTP cyclohydrolase I: FA592_02710.
Step 4: 2,5-Diamino-6-(5'-triphosphoryl-3',4'-trihydroxy-2'-oxopentyl)-amino-4-oxopyrimidine <=> 7,8-Dihydroneopterin 3'-triphosphate. 7,8-Dihydroneopterin 3'-triphosphate + H2O <=> 2,5-Diamino-6-(5'-triphosphoryl-3',4'-trihydroxy-2'-oxopentyl)-amino-4-oxopyrimidine (R04639, EC 3.5.4.16). Catalysed by GTP cyclohydrolase IA: folE; GTP cyclohydrolase I: FA592_02710.
Step 5: 7,8-Dihydroneopterin 3'-triphosphate <=> Dihydroneopterin phosphate. Reaction R04638.
Step 6: Dihydroneopterin phosphate <=> 7,8-Dihydroneopterin. Reaction R04621.
Step 7: 7,8-Dihydroneopterin <=> 6-(Hydroxymethyl)-7,8-dihydropterin. 7,8-Dihydroneopterin <=> Glycolaldehyde + 6-(Hydroxymethyl)-7,8-dihydropterin (R03504, EC 4.1.2.25). Catalysed by 7,8-dihydroneopterin aldolase/epimerase/oxygenase: FA592_08460.
Step 8: 6-(Hydroxymethyl)-7,8-dihydropterin <=> 6-Hydroxymethyl-7,8-dihydropterin diphosphate. ATP + 6-(Hydroxymethyl)-7,8-dihydropterin <=> AMP + 6-Hydroxymethyl-7,8-dihydropterin diphosphate (R03503, EC 2.7.6.3). Catalysed by 2-amino-4-hydroxy-6-hydroxymethyldihydropteridine diphosphokinase: folK (FA592_08805).
Step 9: From the product of step 7: 6-(Hydroxymethyl)-7,8-dihydropterin <=> Dihydropteroate. 6-(Hydroxymethyl)-7,8-dihydropterin + 4-Aminobenzoate <=> Dihydropteroate + H2O (R03066, EC 2.5.1.15). Catalysed by dihydropteroate synthase: folP (FA592_01190).
Step 10: From the product of step 8: 6-Hydroxymethyl-7,8-dihydropterin diphosphate <=> Dihydropteroate. 6-Hydroxymethyl-7,8-dihydropterin diphosphate + 4-Aminobenzoate <=> Diphosphate + Dihydropteroate (R03067, EC 2.5.1.15). Catalysed by dihydropteroate synthase: folP.
Step 11: Dihydropteroate <=> Dihydrofolate. ATP + Dihydropteroate + L-Glutamate <=> ADP + Orthophosphate + Dihydrofolate (R02237, EC 6.3.2.12, 6.3.2.17). Catalysed by dihydrofolate synthase / folylpolyglutamate synthase: FA592_02505.
Step 12: Dihydrofolate <=> Tetrahydrofolate. Reaction R00936 or R00939.

## Glycolysis (Embden-Meyerhof pathway), glucose => pyruvate (module M00001, partly present)
Step 1: alpha-D-Glucose <=> alpha-D-Glucose 6-phosphate. Reaction R01786 or R02189 or R09085.
Step 2: alpha-D-Glucose 6-phosphate <=> D-Fructose 6-phosphate (R13199, EC 5.3.1.9). Catalysed by glucose-6-phosphate isomerase: FA592_13230.
Step 3: D-Fructose 6-phosphate <=> D-Fructose 1,6-bisphosphate. Reaction R00756 or R05805.
Step 4: D-Fructose 1,6-bisphosphate <=> Glycerone phosphate + D-Glyceraldehyde 3-phosphate. Reaction R01068 (fbaA), as in step 7 of module M00003.
Step 5: Glycerone phosphate <=> D-Glyceraldehyde 3-phosphate. Reaction R01015 (FA592_09720), as in step 6 of module M00003.
Step 6: D-Glyceraldehyde 3-phosphate <=> 3-Phospho-D-glyceroyl phosphate. Reaction R01061 (gap), as in step 5 of module M00003.
Step 7: 3-Phospho-D-glyceroyl phosphate <=> 3-Phospho-D-glycerate. Reaction R01512 (FA592_09715), as in step 4 of module M00003.
Step 8: 3-Phospho-D-glycerate <=> 2-Phospho-D-glycerate. Reaction R01518 (FA592_04030), as in step 3 of module M00003.
Step 9: 2-Phospho-D-glycerate <=> Phosphoenolpyruvate. Reaction R00658 (eno), as in step 2 of module M00003.
Step 10: Phosphoenolpyruvate <=> Pyruvate. ATP + Pyruvate <=> ADP + Phosphoenolpyruvate (R00200, EC 2.7.1.40). Catalysed by pyruvate kinase: pyk (FA592_10100).

## Methionine biosynthesis, aspartate => homoserine => methionine (module M00017, partly present)
Step 1: L-Aspartate <=> 4-Phospho-L-aspartate. Reaction R00480 (FA592_01205), as in step 1 of module M00016.
Step 2: 4-Phospho-L-aspartate <=> L-Aspartate 4-semialdehyde. Reaction R02291 (FA592_08930), as in step 2 of module M00016.
Step 3: L-Aspartate 4-semialdehyde <=> L-Homoserine. L-Homoserine + NAD+ <=> L-Aspartate 4-semialdehyde + NADH + H+ (R01773, EC 1.1.1.3). Catalysed by homoserine dehydrogenase: FA592_08100. Alternatively: L-Homoserine + NADP+ <=> L-Aspartate 4-semialdehyde + NADPH + H+ (R01775, EC 1.1.1.3). Catalysed by homoserine dehydrogenase: FA592_08100.
Step 4: L-Homoserine <=> O-Succinyl-L-homoserine. Succinyl-CoA + L-Homoserine <=> CoA + O-Succinyl-L-homoserine (R01777, EC 2.3.1.46). Catalysed by homoserine O-acetyltransferase/O-succinyltransferase: FA592_10015.
Step 5: O-Succinyl-L-homoserine <=> L-Cystathionine. Reaction R03260.
Step 6: From the product of step 3: L-Homoserine <=> O-Phospho-L-homoserine. Reaction R01771.
Step 7: O-Phospho-L-homoserine <=> L-Cystathionine. Reaction R13363.
Step 8: L-Cystathionine <=> L-Homocysteine. L-Cystathionine + H2O <=> L-Homocysteine + Ammonia + Pyruvate (R01286, EC 4.4.1.13). Catalysed by cysteine-S-conjugate beta-lyase: FA592_01600.
Step 9: L-Homocysteine <=> L-Methionine. 5-Methyltetrahydrofolate + L-Homocysteine <=> Tetrahydrofolate + L-Methionine (R00946, EC 2.1.1.13). Catalysed by 5-methyltetrahydrofolate--homocysteine methyltransferase: metH (FA592_01840). Alternatively: 5-Methyltetrahydropteroyltri-L-glutamate + L-Homocysteine <=> Tetrahydropteroyltri-L-glutamate + L-Methionine (R04405, EC 2.1.1.14). Catalysed by 5-methyltetrahydropteroyltriglutamate--homocysteine methyltransferase: metE (FA592_11795).

## Cobalamin biosynthesis, cobyrinate a,c-diamide => cobalamin (module M00122, partly present)
Step 1: Cob(II)yrinate a,c diamide <=> Adenosyl cobyrinate a,c diamide. Reaction R12184.
Step 2: Adenosyl cobyrinate a,c diamide <=> Adenosyl cobyrinate hexaamide. Reaction R05225.
Step 3: Adenosyl cobyrinate hexaamide <=> Adenosyl cobinamide. ATP + Adenosyl cobyrinate hexaamide + (R)-1-Aminopropan-2-ol <=> ADP + Orthophosphate + Adenosyl cobinamide (R07302, EC 6.3.1.10). Catalysed by adenosylcobinamide-phosphate synthase: cobD (FA592_00140).
Step 4: Adenosyl cobinamide <=> Adenosyl cobinamide phosphate. Adenosyl cobinamide + ATP <=> Adenosyl cobinamide phosphate + ADP (R05221, EC 2.7.1.156). Catalysed by adenosylcobinamide kinase / adenosylcobinamide-phosphate guanylyltransferase: cobU (FA592_00150). Alternatively: Adenosyl cobinamide + GTP <=> Adenosyl cobinamide phosphate + GDP (R06558, EC 2.7.1.156). Catalysed by adenosylcobinamide kinase / adenosylcobinamide-phosphate guanylyltransferase: cobU.
- Alternative to steps 3-4: Adenosyl cobyrinate hexaamide <=> Adenosyl cobinamide phosphate. Adenosyl cobyrinate hexaamide + D-1-Aminopropan-2-ol O-phosphate + ATP <=> Adenosyl cobinamide phosphate + ADP + Orthophosphate (R06529, EC 6.3.1.10). Catalysed by adenosylcobinamide-phosphate synthase: cobD.
Step 5: Adenosyl cobinamide phosphate <=> Adenosine-GDP-cobinamide. Adenosyl cobinamide phosphate + GTP <=> Adenosine-GDP-cobinamide + Diphosphate (R05222, EC 2.7.7.62). Catalysed by adenosylcobinamide kinase / adenosylcobinamide-phosphate guanylyltransferase: cobU.
Step 6: New starting compound: Dimethylbenzimidazole <=> N1-(5-Phospho-alpha-D-ribosyl)-5,6-dimethylbenzimidazole. Nicotinate D-ribonucleotide + Dimethylbenzimidazole <=> Nicotinate + N1-(5-Phospho-alpha-D-ribosyl)-5,6-dimethylbenzimidazole + H+ (R04148, EC 2.4.2.21). Catalysed by nicotinate-nucleotide--dimethylbenzimidazole phosphoribosyltransferase: cobT (FA592_00160).
Step 7: N1-(5-Phospho-alpha-D-ribosyl)-5,6-dimethylbenzimidazole <=> alpha-Ribazole. N1-(5-Phospho-alpha-D-ribosyl)-5,6-dimethylbenzimidazole + H2O <=> alpha-Ribazole + Orthophosphate (R04594, EC 3.1.3.73). Catalysed by alpha-ribazole phosphatase: FA592_01760.
Step 8: Adenosine-GDP-cobinamide + alpha-Ribazole <=> Cobamide coenzyme. Cobamide coenzyme + GMP <=> Adenosine-GDP-cobinamide + alpha-Ribazole (R05223, EC 2.7.8.26). Catalysed by adenosylcobinamide-GDP ribazoletransferase: cobS (FA592_00170).

## C5 isoprenoid biosynthesis, non-mevalonate pathway (module M00096, partly present)
Step 1: D-Glyceraldehyde 3-phosphate + Pyruvate <=> 1-Deoxy-D-xylulose 5-phosphate. Pyruvate + D-Glyceraldehyde 3-phosphate <=> 1-Deoxy-D-xylulose 5-phosphate + CO2 (R05636, EC 2.2.1.7). Catalysed by 1-deoxy-D-xylulose-5-phosphate synthase: FA592_08345.
Step 2: 1-Deoxy-D-xylulose 5-phosphate <=> 2-C-Methyl-D-erythritol 4-phosphate. 2-C-Methyl-D-erythritol 4-phosphate + NADP+ <=> 1-Deoxy-D-xylulose 5-phosphate + NADPH + H+ (R05688, EC 1.1.1.267). Catalysed by 1-deoxy-D-xylulose-5-phosphate reductoisomerase: FA592_06920.
Step 3: 2-C-Methyl-D-erythritol 4-phosphate <=> 4-(Cytidine 5'-diphospho)-2-C-methyl-D-erythritol. 2-C-Methyl-D-erythritol 4-phosphate + CTP <=> 4-(Cytidine 5'-diphospho)-2-C-methyl-D-erythritol + Diphosphate (R05633, EC 2.7.7.60). Catalysed by 2-C-methyl-D-erythritol 4-phosphate cytidylyltransferase / 2-C-methyl-D-erythritol 2,4-cyclodiphosphate synthase: FA592_03395.
Step 4: 4-(Cytidine 5'-diphospho)-2-C-methyl-D-erythritol <=> 2-Phospho-4-(cytidine 5'-diphospho)-2-C-methyl-D-erythritol. 4-(Cytidine 5'-diphospho)-2-C-methyl-D-erythritol + ATP <=> 2-Phospho-4-(cytidine 5'-diphospho)-2-C-methyl-D-erythritol + ADP (R05634, EC 2.7.1.148). Catalysed by 4-diphosphocytidyl-2-C-methyl-D-erythritol kinase: FA592_02580.
Step 5: 2-Phospho-4-(cytidine 5'-diphospho)-2-C-methyl-D-erythritol <=> 2-C-Methyl-D-erythritol 2,4-cyclodiphosphate. 2-Phospho-4-(cytidine 5'-diphospho)-2-C-methyl-D-erythritol <=> 2-C-Methyl-D-erythritol 2,4-cyclodiphosphate + CMP (R05637, EC 4.6.1.12). Catalysed by 2-C-methyl-D-erythritol 4-phosphate cytidylyltransferase / 2-C-methyl-D-erythritol 2,4-cyclodiphosphate synthase: FA592_03395.
Step 6: 2-C-Methyl-D-erythritol 2,4-cyclodiphosphate <=> 1-Hydroxy-2-methyl-2-butenyl 4-diphosphate. 2-C-Methyl-D-erythritol 2,4-cyclodiphosphate + 2 Reduced ferredoxin <=> 1-Hydroxy-2-methyl-2-butenyl 4-diphosphate + H2O + 2 Oxidized ferredoxin (R08689, EC 1.17.7.1). Catalysed by (E)-4-hydroxy-3-methylbut-2-enyl-diphosphate synthase: ispG (FA592_02395). Alternatively: 1-Hydroxy-2-methyl-2-butenyl 4-diphosphate + H2O + Oxidized flavodoxin <=> 2-C-Methyl-D-erythritol 2,4-cyclodiphosphate + Reduced flavodoxin (R10859, EC 1.17.7.3). Catalysed by (E)-4-hydroxy-3-methylbut-2-enyl-diphosphate synthase: ispG.
Step 7: 1-Hydroxy-2-methyl-2-butenyl 4-diphosphate <=> Isopentenyl diphosphate. 1-Hydroxy-2-methyl-2-butenyl 4-diphosphate + 2 Reduced ferredoxin + 2 H+ <=> Isopentenyl diphosphate + 2 Oxidized ferredoxin + H2O (R05884, EC 1.17.7.4). Catalysed by 4-hydroxy-3-methylbut-2-en-1-yl diphosphate reductase: FA592_10695.
Step 8: Isopentenyl diphosphate <=> Dimethylallyl diphosphate. Reaction R01123.

## Methylcitrate cycle (module M00982, partly present)
Step 1: Oxaloacetate + Propanoyl-CoA <=> 2-Methylcitrate. 2-Methylcitrate + CoA <=> Propanoyl-CoA + Oxaloacetate + H2O (R00931, EC 2.3.3.5). Catalysed by 2-methylcitrate synthase: prpC.
Step 2: 2-Methylcitrate <=> 2-Methyl-trans-aconitate. Reaction R11263.
Step 3: 2-Methyl-trans-aconitate <=> (Z)-But-2-ene-1,2,3-tricarboxylate. Reaction R11264.
- Alternative to steps 2-3: 2-Methylcitrate <=> (Z)-But-2-ene-1,2,3-tricarboxylate. 2-Methylcitrate <=> (Z)-But-2-ene-1,2,3-tricarboxylate + H2O (R04424, EC 4.2.1.79). Catalysed by 2-methylcitrate dehydratase: prpD (FA592_02195).
Step 4: (Z)-But-2-ene-1,2,3-tricarboxylate <=> (2S,3R)-3-Hydroxybutane-1,2,3-tricarboxylate. (2S,3R)-3-Hydroxybutane-1,2,3-tricarboxylate <=> (Z)-But-2-ene-1,2,3-tricarboxylate + H2O (R04425, EC 4.2.1.99). Catalysed by aconitate hydratase 2 / 2-methylisocitrate dehydratase: acnB.
Step 5: (2S,3R)-3-Hydroxybutane-1,2,3-tricarboxylate <=> Succinate. (2S,3R)-3-Hydroxybutane-1,2,3-tricarboxylate <=> Pyruvate + Succinate (R00409, EC 4.1.3.30). Catalysed by methylisocitrate lyase: prpB (FA592_02185).
Step 6: Succinate <=> Fumarate. Reaction R02164 (FA592_09560, FA592_09565, FA592_09555), as in step 6 of module M00173.
Step 7: Fumarate <=> (S)-Malate. Reaction R01082 (FA592_00745, FA592_00740, fumC), as in step 5 of module M00173.
Step 8: (S)-Malate <=> Oxaloacetate. Reaction R00342 (mdh), as in step 4 of module M00173. Alternatively: (S)-Malate + Quinone <=> Oxaloacetate + Hydroquinone (R00361, EC 1.1.5.4). Catalysed by malate dehydrogenase (quinone): FA592_10065.

## Cobalamin biosynthesis, aerobic, uroporphyrinogen III => precorrin 2 => cobyrinate a,c-diamide (module M00925, partly present)
Step 1: Uroporphyrinogen III <=> Precorrin 2. Reaction R03194 (cobA), as in step 1 of module M00924.
Step 2: Precorrin 2 <=> Precorrin 3A. S-Adenosyl-L-methionine + Precorrin 2 <=> S-Adenosyl-L-homocysteine + Precorrin 3A + H+ (R03948, EC 2.1.1.130). Catalysed by precorrin-2/cobalt-factor-2 C20-methyltransferase: cobI.
Step 3: Precorrin 3A <=> Precorrin 3B. Reaction R05217.
Step 4: Precorrin 3B <=> Precorrin 4. S-Adenosyl-L-methionine + Precorrin 3B <=> S-Adenosyl-L-homocysteine + Precorrin 4 (R05180, EC 2.1.1.131). Catalysed by precorrin-3B C17-methyltransferase / cobalt-factor III methyltransferase: cobJ.
Step 5: Precorrin 4 <=> Precorrin 5. S-Adenosyl-L-methionine + Precorrin 4 <=> S-Adenosyl-L-homocysteine + Precorrin 5 (R05181, EC 2.1.1.133). Catalysed by precorrin-4/cobalt-precorrin-4 C11-methyltransferase: cobM.
Step 6: Precorrin 5 <=> Precorrin 6X. Reaction R05219.
Step 7: Precorrin 6X <=> Precorrin 6Y. Precorrin 6Y + NADP+ <=> Precorrin 6X + NADPH + H+ (R05150, EC 1.3.1.54). Catalysed by precorrin-6A/cobalt-precorrin-6A reductase: cobK.
Step 8: Precorrin 6Y <=> Precorrin 8X. Reaction R05149.
Step 9: Precorrin 8X <=> Hydrogenobyrinate (R05177, EC 5.4.99.61). Catalysed by precorrin-8X/cobalt-precorrin-8 methylmutase: FA592_00200.
Step 10: Hydrogenobyrinate <=> Hydrogenobyrinate a,c diamide. Hydrogenobyrinate + 2 L-Glutamine + 2 ATP + 2 H2O <=> Hydrogenobyrinate a,c diamide + 2 Orthophosphate + 2 L-Glutamate + 2 ADP (R05224, EC 6.3.5.9). Catalysed by cobyrinic acid a,c-diamide synthase: FA592_00255.
Step 11: Hydrogenobyrinate a,c diamide <=> Cob(II)yrinate a,c diamide. Reaction R05227.

## PreQ1 biosynthesis, GTP => 7-Aminomethyl-7-deazaguanine (module M00988, partly present)
Step 1: GTP <=> Formamidopyrimidine nucleoside triphosphate. Reaction R00428 (folE, FA592_02710), as in step 1 of module M00126.
Step 2: Formamidopyrimidine nucleoside triphosphate <=> 2,5-Diaminopyrimidine nucleoside triphosphate. Reaction R05046 (folE, FA592_02710), as in step 2 of module M00126.
Step 3: 2,5-Diaminopyrimidine nucleoside triphosphate <=> 2,5-Diamino-6-(5'-triphosphoryl-3',4'-trihydroxy-2'-oxopentyl)-amino-4-oxopyrimidine. Reaction R05048 (folE, FA592_02710), as in step 3 of module M00126.
Step 4: 2,5-Diamino-6-(5'-triphosphoryl-3',4'-trihydroxy-2'-oxopentyl)-amino-4-oxopyrimidine <=> 7,8-Dihydroneopterin 3'-triphosphate. Reaction R04639 (folE, FA592_02710), as in step 4 of module M00126.
Step 5: 7,8-Dihydroneopterin 3'-triphosphate <=> 6-Carboxy-5,6,7,8-tetrahydropterin. 7,8-Dihydroneopterin 3'-triphosphate + H2O <=> 6-Carboxy-5,6,7,8-tetrahydropterin + Acetaldehyde + Triphosphate (R09959, EC 4.1.2.50). Catalysed by 6-pyruvoyltetrahydropterin/6-carboxytetrahydropterin synthase: FA592_04390.
Step 6: 6-Carboxy-5,6,7,8-tetrahydropterin <=> 7-Carboxy-7-carbaguanine. Reaction R10002.
Step 7: 7-Carboxy-7-carbaguanine <=> 7-Cyano-7-carbaguanine. 2 ATP + Ammonia + 7-Carboxy-7-carbaguanine <=> 2 AMP + 2 Diphosphate + 7-Cyano-7-carbaguanine (R09978, EC 6.3.4.20). Catalysed by 7-cyano-7-deazaguanine synthase: queC (FA592_04375).
Step 8: 7-Cyano-7-carbaguanine <=> 7-Aminomethyl-7-carbaguanine. Reaction R07605.

## Thiamine biosynthesis, prokaryotes, AIR (+ DXP/tyrosine) => TMP/TPP (module M00127, partly present)
Step 1: Sulfur-carrier protein <=> Adenylyl-[sulfur-carrier protein]. Reaction R07459.
Step 2: Adenylyl-[sulfur-carrier protein] <=> Thiocarboxy-[sulfur-carrier protein]. Reaction R07461.
Step 3: New starting compound: L-Tyrosine <=> Iminoglycine. Reaction R10246.
Step 4: 1-Deoxy-D-xylulose 5-phosphate + Iminoglycine + Thiocarboxy-[sulfur-carrier protein] <=> 2-[(2R,5Z)-2-Carboxy-4-methylthiazol-5(2H)-ylidene]ethyl phosphate. 1-Deoxy-D-xylulose 5-phosphate + Iminoglycine + Thiocarboxy-[sulfur-carrier protein] <=> 2-[(2R,5Z)-2-Carboxy-4-methylthiazol-5(2H)-ylidene]ethyl phosphate + Sulfur-carrier protein + 2 H2O (R10247, EC 2.8.1.10). Catalysed by thiazole synthase: FA592_06160.
Step 5: 2-[(2R,5Z)-2-Carboxy-4-methylthiazol-5(2H)-ylidene]ethyl phosphate <=> 2-(2-Carboxy-4-methylthiazol-5-yl)ethyl phosphate. Reaction R09977.
Step 6: New starting compound: Aminoimidazole ribotide <=> 4-Amino-2-methyl-5-(phosphooxymethyl)pyrimidine. Aminoimidazole ribotide + S-Adenosyl-L-methionine <=> 4-Amino-2-methyl-5-(phosphooxymethyl)pyrimidine + 5'-Deoxyadenosine + L-Methionine + Formate + CO (R03472, EC 4.1.99.17). Catalysed by phosphomethylpyrimidine synthase: thiC (FA592_10385).
Step 7: 4-Amino-2-methyl-5-(phosphooxymethyl)pyrimidine <=> 4-Amino-5-hydroxymethyl-2-methylpyrimidine diphosphate. Reaction R04509 (thiD), as in step 3 of module M00899.
Step 8: 4-Amino-5-hydroxymethyl-2-methylpyrimidine diphosphate + 2-(2-Carboxy-4-methylthiazol-5-yl)ethyl phosphate <=> Thiamin monophosphate. 4-Amino-5-hydroxymethyl-2-methylpyrimidine diphosphate + 2-(2-Carboxy-4-methylthiazol-5-yl)ethyl phosphate <=> Thiamin monophosphate + Diphosphate + CO2 (R10712, EC 2.5.1.3). Catalysed by thiamine-phosphate pyrophosphorylase: FA592_11725, FA592_13140.
Step 9: Thiamin monophosphate <=> Thiamin diphosphate. ATP + Thiamin monophosphate <=> ADP + Thiamin diphosphate (R00617, EC 2.7.4.16). Catalysed by thiamine-monophosphate kinase: FA592_12875.

## Ornithine-ammonia cycle (module M00978, partly present)
Step 1: Ammonia <=> L-Glutamine. ATP + L-Glutamate + Ammonia <=> ADP + Orthophosphate + L-Glutamine (R00253, EC 6.3.1.2). Catalysed by glutamine synthetase: glnA (FA592_02745).
Step 2: L-Glutamine <=> Carbamoyl phosphate. 2 ATP + L-Glutamine + HCO3- + H2O <=> 2 ADP + Orthophosphate + L-Glutamate + Carbamoyl phosphate (R00575, EC 6.3.5.5). Catalysed by carbamoyl-phosphate synthase large subunit: carB (FA592_08210); carbamoyl-phosphate synthase small subunit: carA (FA592_04655).
Step 3: Carbamoyl phosphate <=> L-Citrulline. Reaction R01398 (argF), as in step 1 of module M00844.
Step 4: L-Citrulline <=> N-(L-Arginino)succinate. Reaction R01954 (FA592_13695), as in step 2 of module M00844.
Step 5: N-(L-Arginino)succinate <=> L-Arginine. Reaction R01086 (argH), as in step 3 of module M00844.
Step 6: L-Arginine <=> CO2 + Ammonia. Reaction R13308.

## CMP-Pse5Ac7Ac biosynthesis, UDP-GlcNAc => CMP-Pse5Ac7Ac (module M01007, partly present)
Step 1: UDP-N-acetyl-alpha-D-glucosamine <=> UDP-2-acetamido-2,6-dideoxy-beta-L-arabino-hexos-4-ulose. UDP-N-acetyl-alpha-D-glucosamine <=> UDP-2-acetamido-2,6-dideoxy-beta-L-arabino-hexos-4-ulose + H2O (R09697, EC 4.2.1.115). Catalysed by UDP-N-acetylglucosamine 4,6-dehydratase: pseB (FA592_06760).
Step 2: UDP-2-acetamido-2,6-dideoxy-beta-L-arabino-hexos-4-ulose <=> UDP-4-amino-4,6-dideoxy-N-acetyl-beta-L-altrosamine. UDP-4-amino-4,6-dideoxy-N-acetyl-beta-L-altrosamine + 2-Oxoglutarate <=> UDP-2-acetamido-2,6-dideoxy-beta-L-arabino-hexos-4-ulose + L-Glutamate (R09825, EC 2.6.1.92). Catalysed by UDP-4-amino-4,6-dideoxy-L-N-acetyl-beta-L-altrosamine transaminase: pseC (FA592_06765).
